Path2Models BMID000000142426: Galactose metabolism
Organism: Staphylococcus aureus (strain JKD6008)
17 reactions and 18 genes.
The model assigns no subsystems; reactions are grouped by the KEGG pathway of their KEGG reaction, so a group may be only a fragment of its pathway. Arrows are two-way because the pipeline did not curate directions.

1. alpha-D-Glucose 1-phosphate 1,6-phosphomutase, EC 5.4.2.10, 5.4.2.2, 5.4.2.5, 5.4.2.6, 5.4.2.8
   alpha-D-glucose 6-phosphate(2-) <-> alpha-D-glucose 1-phosphate(2-)  (intracellular)
   Genes: SAA6008_02527

2. UTP:alpha-D-glucose-1-phosphate uridylyltransferase, EC 2.7.7.9
   H(+) + diphosphate(3-) + UDP-D-glucose(2-) <-> H(+) + UTP (3-) + alpha-D-glucose 1-phosphate(2-)  (intracellular)
   Genes: SAA6008_02535

3. UTP:D-Tagatose 6-phosphate 1-phosphotransferase, EC 2.7.1.11
   2 H(+) + D-tagatose 1,6-bisphosphate + UDP <-> UTP (3-) + D-tagatofuranose 6-phosphate(2-)  (intracellular)
   Genes: SAA6008_01667 or SAA6008_02234

4. ATP:D-tagatose-6-phosphate 1-phosphotransferase, EC 2.7.1.11, 2.7.1.144, 2.7.1.145, 2.7.1.56
   H(+) + D-tagatose 1,6-bisphosphate + ADP <-> ATP + D-tagatofuranose 6-phosphate(2-)  (intracellular)
   Genes: SAA6008_02234 or SAA6008_01667

5. CTP:D-Tagatose 6-phosphate 1-phosphotransferase, EC 2.7.1.11
   2 H(+) + D-tagatose 1,6-bisphosphate + CDP <-> CTP(3-) + D-tagatofuranose 6-phosphate(2-)  (intracellular)
   Genes: SAA6008_01667 or SAA6008_02234

6. ITP:D-Tagatose 6-phosphate 1-phosphotransferase, EC 2.7.1.11
   2 H(+) + D-tagatose 1,6-bisphosphate + IDP <-> ITP(3-) + D-tagatofuranose 6-phosphate(2-)  (intracellular)
   Genes: SAA6008_01667 or SAA6008_02234

7. D-Galactose 6-phosphate ketol-isomerase, EC 5.3.1.26
   D-tagatofuranose 6-phosphate(2-) <-> D-galactose 6-phosphate  (intracellular)
   Genes: SAA6008_02235 or SAA6008_02236

8. Lactose 6-phosphate 6-phosphogalactohydrolase, EC 3.2.1.85
   H2O + lactose 6-phosphate <-> beta-D-glucose + D-galactose 6-phosphate  (intracellular)
   Genes: SAA6008_02230

9. ATP:alpha-D-glucose 6-phosphotransferase, EC 2.7.1.1, 2.7.1.2
   H(+) + alpha-D-glucose 6-phosphate(2-) + ADP <-> ATP + alpha-D-glucose  (intracellular)
   Genes: SAA6008_01517

10. alpha-D-Glucose 6-phosphate phosphohydrolase, EC 3.1.3.9
   H2O + alpha-D-glucose 6-phosphate(2-) <-> phosphate + alpha-D-glucose  (intracellular)
   Genes: SAA6008_01517

11. Protein-N(pai)-phosphohistidine:sugar N(pai)-phosphotransferase, EC 2.7.1.69
   2 H(+) + galactitol 1-phosphate + Protein histidine <-> galactitol + Protein N(pi)-phospho-L-histidine  (intracellular)
   Genes: SAA6008_00218 or SAA6008_00219 or SAA6008_00220

12. Protein-N(pai)-phosphohistidine:sugar N(pai)-phosphotransferase, EC 2.7.1.69
   2 H(+) + lactose 6-phosphate + Protein histidine <-> lactose + Protein N(pi)-phospho-L-histidine  (intracellular)
   Genes: SAA6008_02231 or SAA6008_02232

13. D-tagatose 1,6-bisphosphate D-glyceraldehyde-3-phosphate-lyase (glycerone-phosphate-forming), EC 4.1.2.40
   D-tagatose 1,6-bisphosphate <-> D-glyceraldehyde 3-phosphate + glycerone phosphate  (intracellular)
   Genes: SAA6008_02233

14. Stachyose fructohydrolase, EC 3.2.1.26
   stachyose + H2O <-> beta-D-fructofuranose + manninotriose  (intracellular)
   Genes: SAA6008_02079

15. sucrose glucohydrolase, EC 3.2.1.10, 3.2.1.20, 3.2.1.26, 3.2.1.48
   sucrose + H2O <-> beta-D-fructofuranose + D-glucopyranose  (intracellular)
   Genes: SAA6008_01477

16. Raffinose fructohydrolase, EC 3.2.1.26
   H2O + raffinose <-> melibiose + beta-D-fructofuranose  (intracellular)
   Genes: SAA6008_02079

17. UDP-glucose 4-epimerase, EC 5.1.3.2
   UDP-D-glucose(2-) <-> UDP-alpha-D-galactose  (intracellular)
   Genes: SAA6008_00106 or SAA6008_00140